SRR22360833_bin.12 (ParkinsonLab/Chicken_microbiome): even iso-branched-chain fatty acid biosynthesis
Organism: an organism or community that the file does not name
3 reactions and 1 gene.

1. L-Leucine:2-oxoglutarate aminotransferase (rxn00806_c0), EC 2.6.1.42
   2-Oxoglutarate + L-Leucine <=> L-Glutamate + 4MOP  (cytosol)
   Genes: k141_16828_1619_561

2. L-Valine:2-oxoglutarate aminotransferase (rxn00903_c0), EC 2.6.1.42
   2-Oxoglutarate + L-Valine <=> L-Glutamate + 3-Methyl-2-oxobutanoate  (cytosol)
   Genes: k141_16828_1619_561

3. L-Isoleucine:2-oxoglutarate aminotransferase (rxn01575_c0), EC 2.6.1.42
   2-Oxoglutarate + L-Isoleucine <=> L-Glutamate + 3MOP  (cytosol)
   Genes: k141_16828_1619_561